guanine and guanosine salvage II in an organism or community that the file does not name
Subsystem of C_scindens_ATCC35704 (cumbof/muODE), a genome-scale metabolic model of an organism or community that the file does not name. It holds 19 reactions and 6 genes.

reaction | equation | compartment | EC | gene rule | PMID
rxn00927_c0: Adenosine ribohydrolase | H2O + Adenosine -> Adenine + D-Ribose | cytosol | 3.2.2.1 | CP036170_1_1839 or CP036170_1_2377 or CP036170_1_384 or CP036170_1_922 | -
rxn01545_c0: Xanthosine ribohydrolase | H2O + Xanthosine <-> D-Ribose + XAN | cytosol | 3.2.2.1 | CP036170_1_1839 or CP036170_1_2377 or CP036170_1_384 or CP036170_1_922 | -
rxn01683_c0: N-D-ribosylpurine ribohydrolase | H2O + Nebularine <-> D-Ribose + Purine | cytosol | 3.2.2.1 | CP036170_1_1839 or CP036170_1_2377 or CP036170_1_384 or CP036170_1_922 | -
rxn15319_c0: N-D-ribosylpurine ribohydrolase | H2O + Nebularine <-> Purine + beta-D-Ribofuranose | cytosol | 3.2.2.1 | CP036170_1_1839 or CP036170_1_2377 or CP036170_1_384 or CP036170_1_922 | -
rxn15162_c0: Adenosine ribohydrolase | H2O + Adenosine <-> Adenine + beta-D-Ribofuranose | cytosol | 3.2.2.1 | CP036170_1_1839 or CP036170_1_2377 or CP036170_1_384 or CP036170_1_922 | -
rxn00139_c0: AMP:diphosphate phospho-D-ribosyltransferase | PRPP + Adenine -> PPi + H+ + AMP | cytosol | 2.4.2.7 | CP036170_1_3349 | -
rxn15229_c0: Guanosine ribohydrolase | H2O + Guanosine <-> Guanine + beta-D-Ribofuranose | cytosol | 3.2.2.1 | CP036170_1_1839 or CP036170_1_2377 or CP036170_1_384 or CP036170_1_922 | -
rxn00915_c0: GMP:diphosphate 5-phospho-alpha-D-ribosyltransferase | PRPP + Guanine -> PPi + H+ + GMP | cytosol | 2.4.2.7 | CP036170_1_3349 | -
rxn15248_c0: Inosine ribohydrolase | H2O + Inosine <-> HYXN + beta-D-Ribofuranose | cytosol | 3.2.2.1 | CP036170_1_1839 or CP036170_1_2377 or CP036170_1_384 or CP036170_1_922 | -
rxn00836_c0: IMP:diphosphate phospho-D-ribosyltransferase | PRPP + HYXN -> PPi + H+ + IMP | cytosol | 2.4.2.8 | - | -
rxn15307_c0: Xanthosine ribohydrolase | H2O + Xanthosine <-> XAN + beta-D-Ribofuranose | cytosol | 3.2.2.1 | CP036170_1_1839 or CP036170_1_2377 or CP036170_1_384 or CP036170_1_922 | -
rxn01544_c0: XMP:pyrophosphate phosphoribosyltransferase | PRPP + XAN -> PPi + H+ + XMP | cytosol | 2.4.2.22 | CP036170_1_2314 | -
rxn00942_c0: N-Ribosylnicotinamide ribohydrolase | H2O + N-Ribosylnicotinamide -> H+ + D-Ribose + Nicotinamide | cytosol | 3.2.2.1 | CP036170_1_1839 or CP036170_1_2377 or CP036170_1_384 or CP036170_1_922 | -
rxn01226_c0: Guanosine ribohydrolase | H2O + Guanosine -> D-Ribose + Guanine | cytosol | 3.2.2.1 | CP036170_1_1839 or CP036170_1_2377 or CP036170_1_384 or CP036170_1_922 | -
rxn01299_c0: Inosine ribohydrolase | H2O + Inosine -> D-Ribose + HYXN | cytosol | 3.2.2.1 | CP036170_1_1839 or CP036170_1_2377 or CP036170_1_384 or CP036170_1_922 | -
rxn11765_c0: 6-thioinosine 5'-monophosphate:diphosphate phospho-D-ribosyltransferase | PRPP + Mercaptopurine <-> PPi + 6-Thioinosine 5'-monophosphate | cytosol | 2.4.2.8 | - | -
rxn11766_c0: 6-methylthiopurine 5'-monophosphate ribonucleotide:diphosphate phospho-D-ribosyltransferase | PRPP + 6-Methylmercaptopurine -> PPi + 6-Methylthioinosine-5'-monophosphate | cytosol | 2.4.2.8 | - | -
rxn11773_c0: 6-thioguanosine monophosphate:diphosphate phospho-D-ribosyltransferase | PRPP + Thioguanine <-> PPi + 6-Thioguanosine monophosphate | cytosol | 2.4.2.8 | - | -
rxn15165_c0: N-ribosylnicotinamide ribohydrolase | H2O + N-Ribosylnicotinamide -> H+ + Nicotinamide + beta-D-Ribofuranose | cytosol | 3.2.2.1 | CP036170_1_1839 or CP036170_1_2377 or CP036170_1_384 or CP036170_1_922 | -